Lactobacillus saerimneri DSM 16049 (Tjmoutinho/Lactobacillus), a genome-scale metabolic model of Ligilactobacillus saerimneri DSM 16049: subsystems with one or two reactions
The model file names no subsystems; reactions are grouped by the subsystem or pathway that their identifiers have in BiGG, VMH, KEGG or MetaCyc, so a group may be only a fragment of its pathway.

Limonene and pinene degradation
- H2O + NAD + trans-2-Methyl-5-isopropylhexa-2,5-dienal ⇌ NADH + 2 H+ + trans-2-Methyl-5-isopropylhexa-2,5-dienoic acid in the cytosol. trans-2-Methyl-5-isopropylhexa-2,5-dienal dehydrogenase (EC 1.2.1.-), encoded by 1122153_._4_._peg_._1091.
- H2O + NAD + cis-2-Methyl-5-isopropylhexa-2,5-dienal ⇌ NADH + 2 H+ + cis-2-Methyl-5-isopropylhexa-2,5-dienoic acid in the cytosol. cis-2-Methyl-5-isopropylhexa-2,5-dienal dehydrogenase (EC 1.2.1.-), encoded by 1122153_._4_._peg_._1091.

(aminomethyl)phosphonate degradation
- H2O + PPi → 2 Phosphate + H+ in the cytosol. diphosphate phosphohydrolase (EC 3.6.1.1), encoded by 1122153_._4_._peg_._872.

beta-Alanine metabolism
- H2O + N-Acetyl-beta-alanine ⇌ Acetate + beta-Alanine in the cytosol. N-Acetyl-beta-alanine amidohydrolase (EC 3.5.1.21), encoded by 1122153_._4_._peg_._310.

Phosphonate and phosphinate metabolism
- CTP + Ciliatine ⇌ PPi + H+ + CMPciliatine in the cytosol. CTP:ethanolamine-phosphate cytidylyltransferase (EC 2.7.7.14), encoded by 1122153_._4_._peg_._133.

Inositol phosphate metabolism
- H2O + Inositol 1-phosphate → Phosphate + L-Inositol in the cytosol. 1D-myo-Inositol 1-phosphate phosphohydrolase (EC 3.1.3.25), encoded by 1122153_._4_._peg_._1182.
- H2O + Inositol 4-phosphate → Phosphate + L-Inositol in the cytosol. 1D-myo-Inositol 4-phosphate phosphohydrolase (EC 3.1.3.25), encoded by 1122153_._4_._peg_._1182.

pyruvate fermentation to opines
- H2O + NAD + beta-Alanopine ⇌ NADH + Pyruvate + H+ + beta-Alanine in the cytosol. N-(D-1-carboxyethyl)-beta-alanine:NAD+ oxidoreductase (beta-alanine-forming) (EC 1.5.1.26), encoded by 1122153_._4_._peg_._909.

Phenylalanine metabolism
- NAD + CoA + Acetaldehyde ⇌ NADH + Acetyl-CoA + H+ in the cytosol. acetaldehyde:NAD+ oxidoreductase (CoA-acetylating) (EC 1.2.1.10), encoded by 1122153_._4_._peg_._274.
- 2-Oxoglutarate + L-Phenylalanine ⇌ L-Glutamate + Phenylpyruvate in the cytosol. L-Phenylalanine:2-oxoglutarate aminotransferase (EC 2.6.1.1, 2.6.1.5, 2.6.1.57), encoded by 1122153_._4_._peg_._800.

Sphingolipid metabolism
- H2O + Sphingomyelin ⇌ H+ + Ceramide + Phosphocholine in the cytosol. Sphingomyelin cholinephosphohydrolase (EC 3.1.4.12), encoded by 1122153_._4_._peg_._1400.

fructan biosynthesis
- 2 Sucrose ⇌ D-Glucose + 1F-beta-D-Fructosylsucrose in the cytosol. sucrose:sucrose 1'-beta-D-fructosyltransferase (EC 2.4.1.99), encoded by 1122153_._4_._peg_._936.

glycerol degradation I
- Glycerol [cytosol] ⇌ Glycerol [extracellular]. glycerol transport in/out via diffusion reversible, encoded by 1122153_._4_._peg_._530.

citrate lyase activation
- ATP + Dephospho-CoA ⇌ Adenine + 2'-(5''-triphosphoribosyl)-3'-dephospho-CoA in the cytosol. ATP:3'-dephospho-CoA 5-triphosphoribosyltransferase (EC 2.4.2.52, 2.7.8.25), encoded by 1122153_._4_._peg_._970.

Clavulanic acid biosynthesis
- L-Arginine + Glyceraldehyde3-phosphate ⇌ Phosphate + H+ + L-N2-(2-Carboxyethyl)arginine in the cytosol. rxn03762 (EC 2.5.1.66), encoded by 1122153_._4_._peg_._1690 or 1122153_._4_._peg_._619.

Riboflavin metabolism
- ATP + Riboflavin ⇌ ADP + FMN + H+ in the cytosol. ATP:riboflavin 5'-phosphotransferase (EC 2.7.1.26), encoded by 1122153_._4_._peg_._165 and 1122153_._4_._peg_._165.
- ATP + FMN → PPi + FAD in the cytosol. ATP:FMN adenylyltransferase (EC 2.7.7.2), encoded by 1122153_._4_._peg_._165 and 1122153_._4_._peg_._165.

Carbon fixation in photosynthetic organisms
- Sedoheptulose 1,7-bisphosphate ⇌ Glycerone-phosphate + D-Erythrose4-phosphate in the cytosol. Sedoheptulose 1,7-bisphosphate D-glyceraldehyde-3-phosphate-lyase (EC 4.1.2.-, 4.1.2.13), encoded by 1122153_._4_._peg_._676.
- D-fructose-6-phosphate + Glyceraldehyde3-phosphate ⇌ D-Xylulose5-phosphate + D-Erythrose4-phosphate in the cytosol. D-Fructose 6-phosphate:D-glyceraldehyde-3-phosphate glycolaldehyde transferase (EC 2.2.1.1), encoded by 1122153_._4_._peg_._400 or 1122153_._4_._peg_._778.

Synthesis and degradation of ketone bodies
- H2O + Acetyl-CoA + Acetoacetyl-CoA → CoA + H+ + HMG-CoA in the cytosol. acetyl-CoA:acetoacetyl-CoA C-acetyltransferase (thioester-hydrolysing, carboxymethyl-forming) (EC 2.3.3.10, 4.1.3.5), encoded by 1122153_._4_._peg_._1538.

Ether lipid metabolism
- CMP + 2 H+ + Plasmenylethanolamine ⇌ CDPethanolamine + 1-Alkenyl-2-acylglycerol in the cytosol. rxn07261 (EC 2.7.8.1), encoded by 1122153_._4_._peg_._484.
- CDPethanolamine + 1-Alkyl-2-acylglycerol ⇌ CMP + 2 H+ + 1-Alkyl-2-acylglycerophosphoethanolamine in the cytosol. CDPethanolamine:1-alkyl-2-acylglycerol ethanolaminephosphotransferase (EC 2.7.8.1), encoded by 1122153_._4_._peg_._484.

succinoglycan biosynthesis
- UDP-galactose + Undecaprenylphosphate ⇌ UMP + alpha-D-Galactosyl-diphosphoundecaprenol in the cytosol. UDP galactose:undecaprenyl-phosphate galactose phosphotransferase (EC 2.7.8.6), encoded by 1122153_._4_._peg_._1237.

superpathway of chorismate metabolism
- H2O + GTP → Formate + H+ + 7,8-Dihydroneopterin 3'-triphosphate in the cytosol. GTP 7,8-8,9-dihydrolase (EC 3.5.4.16), encoded by 1122153_._4_._peg_._1085.
- 1-4-Dihydroxy-2-naphthoate + Farnesylfarnesylgeraniol → CO2 + PPi + 2-Demethylmenaquinol 8 in the cytosol. 1,4-dihydroxy-2-naphthoate octaprenyltransferase (EC 2.5.1.74), no gene assigned.

Polycyclic aromatic hydrocarbon degradation
- H2O + NAD + 1-Hydroxy-2-naphthaldehyde ⇌ NADH + 2 H+ + 1-Hydroxy-2-naphthoate in the cytosol. rxn03921 (EC 1.2.1.-), encoded by 1122153_._4_._peg_._1091.
- H2O + NAD + o-Formylbenzoic acid ⇌ NADH + 2 H+ + Phthalate in the cytosol. 2-formylbenzoate:NAD+ oxidoreductase (EC 1.2.1.78), encoded by 1122153_._4_._peg_._1091.

Lysine degradation
- 2-Oxo-6-aminocaproate → H2O + H+ + delta1-Piperideine-2-carboxylate in the cytosol. 6-Amino-2-oxohexanoate cyclation, no gene assigned.
- H2O + NADP + Lysopine ⇌ NADPH + Pyruvate + L-Lysine + H+ in the cytosol. N2-(D-1-carboxylethyl)-L-lysine:NADP+ oxidoreductase (L-lysine-forming) (EC 1.5.1.16), encoded by 1122153_._4_._peg_._1700.

Chloroalkane and chloroalkene degradation
- NAD + trans-3-Chloro-2-propene-1-ol ⇌ NADH + H+ + 3-Chloroallyl aldehyde in the cytosol. trans-3-Chloro-2-propene-1-ol:NAD+ oxidoreductase (EC 1.1.1.1), encoded by 1122153_._4_._peg_._274 or 1122153_._4_._peg_._374.
- NAD + cis-3-Chloro-2-propene-1-ol ⇌ NADH + H+ + cis-3-Chloroallyl aldehyde in the cytosol. cis-3-Chloro-2-propene-1-ol:NAD+ oxidoreductase (EC 1.1.1.1), encoded by 1122153_._4_._peg_._274 or 1122153_._4_._peg_._374.

Flavone and flavonol biosynthesis
- S-Adenosyl-L-methionine + Apigenin ⇌ S-Adenosyl-homocysteine + H+ + Acacetin in the cytosol. S-Adenosyl-L-methionine:5,7,4'-trihydroxyflavone 4'-O-methyltransferase (EC 2.1.1.75), encoded by 1122153_._4_._peg_._847.

Butanoate metabolism
- ACTN ⇌ (S)-Acetoin in the cytosol. (R)-Acetoin racemase (EC 5.1.2.4), encoded by 1122153_._4_._peg_._85.

rubber biosynthesis
- Isopentenyldiphosphate + Farnesyldiphosphate → PPi + H+ + trans,trans,cis-Geranylgeranyl diphosphate in the cytosol. Farnesyl diphosphate:Isopentenyl diphosphate farnesyl cistransferase (EC 2.5.1.-), encoded by 1122153_._4_._peg_._64.

Phenylalanine, tyrosine and tryptophan biosynthesis
- Oxaloacetate + Pretyrosine ⇌ L-Aspartate + Prephenate in the cytosol. L-arogenate:2-oxoglutarate aminotransferase (EC 2.6.1.57, 2.6.1.78), encoded by 1122153_._4_._peg_._800.

sophoraflavanone G biosynthesis
- DMAPP + Leachianone G ⇌ PPi + H+ + Sophoraflavanone G in the cytosol. dimethylallyl-diphosphate:leachianone-G 2''-dimethylallyltransferase (EC 2.5.1.71), encoded by 1122153_._4_._peg_._99.

Fatty Acid Degradation
- NAD + 1-Alcohol ⇌ NADH + H+ + RCHO in the cytosol. primary_alcohol:NAD+ oxidoreductase (EC 1.1.1.1, 1.1.1.71), encoded by 1122153_._4_._peg_._274 or 1122153_._4_._peg_._374.
- 2 Acetyl-CoA → CoA + Acetoacetyl-CoA in the cytosol. Acetyl-CoA:acetyl-CoA C-acetyltransferase (EC 2.3.1.9), no gene assigned.

heterolactic fermentation
- NAD + 6-Phospho-D-gluconate ⇌ NADH + CO2 + D-Ribulose5-phosphate in the cytosol. rxn11040 (EC 1.1.1.343, 1.1.1.44), encoded by 1122153_._4_._peg_._1513.

Tryptophan metabolism
- H2O + NADP + 5-(2'-Formylethyl)-4,6-dihydroxypicolinate ⇌ NADPH + 2 H+ + 5-(2'-Carboxyethyl)-4,6-dihydroxypicolinate in the cytosol. rxn03366 (EC 1.2.1.-), encoded by 1122153_._4_._peg_._1091.
- H2O + NAD + 5-(2'-Formylethyl)-4,6-dihydroxypicolinate ⇌ NADH + 2 H+ + 5-(2'-Carboxyethyl)-4,6-dihydroxypicolinate in the cytosol. rxn03365 (EC 1.2.1.-), encoded by 1122153_._4_._peg_._1091.

ATP biosynthesis
- ADP [cytosol] + Phosphate [cytosol] + 4 H+ [extracellular] ⇌ H2O [cytosol] + ATP [cytosol] + 3 H+ [cytosol]. F(1)-ATPase (EC 3.6.3.14, 7.1.2.2), encoded by 1122153_._4_._peg_._962 and 1122153_._4_._peg_._963 and 1122153_._4_._peg_._964 and 1122153_._4_._peg_._965 and 1122153_._4_._peg_._966.

D-Alanine metabolism
- L-Alanine ⇌ D-Alanine in the cytosol. alanine racemase (EC 5.1.1.1), encoded by 1122153_._4_._peg_._634.
- ATP + 2 D-Alanine → ADP + Phosphate + H+ + Ala-Ala in the cytosol. D-AlanineD-Alanine ligase (ADP-forming) (EC 6.3.2.4), no gene assigned.

Citrate cycle (TCA cycle)
- L-Malate ⇌ H2O + Fumarate in the cytosol. (S)-malate hydro-lyase (fumarate-forming) (EC 4.2.1.2), encoded by 1122153_._4_._peg_._1482.

Lipopolysaccharide biosynthesis
- CTP + KDO → PPi + H+ + CMP-KDO in the cytosol. CTP:3-deoxy-D-manno-octulosonate cytidylyltransferase (EC 2.7.7.38), encoded by 1122153_._4_._peg_._63.

superpathway of methylglyoxal degradation
- D-Lactate + Ubiquinone-8 → Pyruvate + Ubiquinol-8 in the cytosol. D-lactate dehydrogenase (EC 1.1.-.-, 1.1.2.4, 1.1.5.-), encoded by 1122153_._4_._peg_._1252.

Carotenoid biosynthesis
- Violaxanthin ⇌ Neoxanthin in the cytosol. violaxanthin-neoxanthin isomerase (epoxide-opening) (EC 5.3.99.9), encoded by 1122153_._4_._peg_._1072 or 1122153_._4_._peg_._1080 or 1122153_._4_._peg_._1440.
- 9'-cis-Neoxanthin ⇌ 9-cis-Violaxanthin in the cytosol. violaxanthin-neoxanthin isomerase (epoxide-opening) (EC 5.3.99.9), encoded by 1122153_._4_._peg_._1072 or 1122153_._4_._peg_._1080 or 1122153_._4_._peg_._1440.

Cyanoamino acid metabolism
- (Z)-Phenylacetaldehyde oxime ⇌ H2O + Benzyl cyanide in the cytosol. (Z)-phenylacetaldehyde-oxime hydro-lyase (EC 4.99.1.7), encoded by 1122153_._4_._peg_._634.

Metabolism of xenobiotics by cytochrome P450
- NADH + H+ + Chloral hydrate ⇌ H2O + NAD + Trichloroethanol in the cytosol. Trichloroethanol:NAD+ oxidoreductase (EC 1.1.1.1), encoded by 1122153_._4_._peg_._274 or 1122153_._4_._peg_._374.

Glycerolipid metabolism
- ATP + Glycerol ⇌ ADP + H+ + Glycerol-3-phosphate in the cytosol. ATP:glycerol 3-phosphotransferase (EC 2.7.1.30), encoded by 1122153_._4_._peg_._1073.
- NAD + Glycerol ⇌ NADH + H+ + D-Glyceraldehyde in the cytosol. Glycerol:NAD+ oxidoreductase (EC 1.1.1.-, 1.1.1.1, 1.1.1.21), encoded by 1122153_._4_._peg_._274 or 1122153_._4_._peg_._374.

Ascorbate and aldarate metabolism
- Phosphate + H+ + GDP-L-galactose ⇌ GDP + L-Galactose 1-phosphate in the cytosol. rxn07493 (EC 2.7.7.-, 2.7.7.69), encoded by 1122153_._4_._peg_._1607.

Glycosphingolipid biosynthesis - ganglio series
- CMP-N-acetylneuraminate + GM3 ⇌ CMP + H+ + GD3 in the cytosol. CMP-N-acetylneuraminate:alpha-N-acetylneuraminyl-2,3-beta-D-galactoside alpha-2,8-N-acetylneuraminyltransferase (EC 2.4.99.8), encoded by 1122153_._4_._peg_._43.

Benzoate degradation
- H+ + 4-Carboxymuconolactone → CO2 + 3-oxoadipate-enol-lactone in the cytosol. 4-Carboxymuconolactone carboxy-lyase (EC 4.1.1.44), encoded by 1122153_._4_._peg_._1066.

L-lysine biosynthesis V
- NADPH + H+ + N2-Acetyl-L-aminoadipyl-delta-phosphate → NADP + Phosphate + N2-Acetyl-L-aminoadipate semialdehyde in the cytosol. rxn04658 (EC 1.2.1.-), encoded by 1122153_._4_._peg_._1091.

Drug metabolism - other enzymes
- H2O + H+ + 5'-Deoxy-5-fluorocytidine ⇌ NH3 + Doxifluridine in the cytosol. 5'-deoxy-5-fluorocytidine aminohydrolase (EC 3.5.4.5), encoded by 1122153_._4_._peg_._46.

C5-Branched dibasic acid metabolism
- CO2 + 2-Oxobutyrate ⇌ H+ + Methyloxaloacetate in the cytosol. methyloxaloacetate carboxy-lyase (2-oxobutanoate-forming) (EC 4.1.1.3), encoded by 1122153_._4_._peg_._900.

Tyrosine metabolism
- NAD + 3,4-Dihydroxyphenylethyleneglycol ⇌ NADH + H+ + 3,4-Dihydroxymandelaldehyde in the cytosol. 3,4-Dihydroxyphenylethyleneglycol:NAD+ oxidoreductase (EC 1.1.1.1), encoded by 1122153_._4_._peg_._274 or 1122153_._4_._peg_._374.

sedoheptulose bisphosphate bypass
- ATP + Sedoheptulose7-phosphate ⇌ ADP + H+ + Sedoheptulose 1,7-bisphosphate in the cytosol. ATP:Sedoheptulose 7-phosphate 1-phosphotransferase (EC 2.7.1.11), encoded by 1122153_._4_._peg_._1116 or (1122153_._4_._peg_._177 or 1122153_._4_._peg_._427).

pentose phosphate pathway (oxidative branch) I
- NADP + D-glucose-6-phosphate ⇌ NADPH + H+ + 6-phospho-D-glucono-1-5-lactone in the cytosol. D-glucose-6-phosphate:NADP+ 1-oxidoreductase (EC 1.1.1.363, 1.1.1.49), encoded by 1122153_._4_._peg_._993.

Histidine metabolism
- L-Glutamate + 5-Formiminotetrahydrofolate ⇌ Tetrahydrofolate + N-Formimino-L-glutamate in the cytosol. 5-Formiminotetrahydrofolate:L-glutamate N-formiminotransferase (EC 2.1.2.5), encoded by 1122153_._4_._peg_._90.

poly(ribitol phosphate) wall teichoic acid biosynthesis I (B. subtilis)
- UDP-N-acetyl-D-mannosamine + Undecaprenyl diphospho N-acetyl-glucosamine → UDP + N-Acetyl-beta-D-mannosaminyl-1,4-N-acetyl-D- glucosaminyldiphosphoundecaprenol in the cytosol. UDP-N-acetyl-D-mannosamine:N-acetyl-beta-D-glucosaminyldiphosphoundecaprenol beta-1,4-N-acetylmannosaminyltransferase (EC 2.4.1.187), no gene assigned.

enterobacterial common antigen biosynthesis
- UDP-N-acetylglucosamine + Undecaprenylphosphate → UMP + Undecaprenyl diphospho N-acetyl-glucosamine in the cytosol. UDP-N-acetyl-D-glucosamine:undecaprenyl-phosphate N-acetyl-D-glucosamine phosphotransferase (EC 2.7.8.33), no gene assigned.

superpathway of ergosterol biosynthesis I
- NADP + 2 PPi + H+ + Supraene → NADPH + 2 Farnesyldiphosphate in the cytosol. Squalene synthase (EC 2.5.1.21), no gene assigned.

L-isoleucine degradation I
- NAD + CoA + 3MOP → NADH + CO2 + 2-Methylbutyryl-CoA in the cytosol. (S)-3-methyl-2-oxopentanoate:NAD+ 2-oxidoreductase (CoA-methylbutanoylating) (EC 1.2.1.-, 1.2.1.25), no gene assigned.

L-leucine degradation I
- NAD + CoA + 4MOP → NADH + CO2 + Isovaleryl-CoA in the cytosol. 4-methyl-2-oxopentanoate:NAD+ oxidoreductase (CoA-mehtylpropanoylating) (EC 1.2.1.25), no gene assigned.